One subsystem of Klebsiella_aerogenes_MODEL (pavan-kumar-s/community_modelling), a genome-scale metabolic model of Klebsiella aerogenes: 24 reactions and 22 genes.
The model file names no subsystems; reactions are grouped by the subsystem or pathway that their identifiers have in BiGG, VMH, KEGG or MetaCyc, so a group may be only a fragment of its pathway.

- 4 H+ + UroporphyrinogenI => 4 CO2 + CoproporphyrinogenI in the cytosol. Uroporphyrinogen I carboxy-lyase (EC 4.1.1.37), encoded by Klebsiella_aerogenes.CDS.4847. Rhea 31242; KEGG R04972; MetaNetX MNXR105141.
- 2 5-Aminolevulinate => 2 H2O + H+ + Porphobilinogen in the cytosol. 5-aminolevulinate hydro-lyase (adding 5-aminolevulinate and cyclizing; porphobilinogen-forming) (EC 4.2.1.24), encoded by Klebsiella_aerogenes.CDS.2393. Rhea 24067; KEGG R00036; MetaNetX MNXR103095.
- H2O + 4 Porphobilinogen => 4 NH3 + Hydroxymethylbilane in the cytosol. porphobilinogen:(4-[2-carboxyethyl]-3-[carboxymethyl]pyrrol-2-yl)methyltransferase (hydrolysing) (EC 4.3.1.8, 2.5.1.61), encoded by Klebsiella_aerogenes.CDS.4672 and Klebsiella_aerogenes.CDS.4834. Rhea 13188, 13186; KEGG R00084; MetaNetX MNXR100658.
- Hydroxymethylbilane <=> H2O + UroporphyrinogenIII in the cytosol. Hydroxymethylbilane hydro-lyase(cyclizing) (EC 4.2.1.75), encoded by Klebsiella_aerogenes.CDS.4671 and Klebsiella_aerogenes.CDS.4835. Rhea 18968; KEGG R03165; MetaNetX MNXR105139.
- 4 H+ + UroporphyrinogenIII => 4 CO2 + CoproporphyrinogenIII in the cytosol. Uroporphyrinogen-III carboxy-lyase (EC 4.1.1.37), encoded by Klebsiella_aerogenes.CDS.4847. Rhea 19868, 19866; KEGG R03197; MetaNetX MNXR105140.
- 2 S-Adenosyl-L-methionine + CoproporphyrinogenIII => 2 CO2 + 2 L-Methionine + ProtoporphyrinogenIX + 2 5'-Deoxyadenosine in the cytosol. coproporphyrinogen-III:S-adenosyl-L-methionine oxidoreductase(decarboxylating) (EC 1.3.99.22, 1.3.98.3), encoded by Klebsiella_aerogenes.CDS.4785. Rhea 15426, 15428; KEGG R06895; MetaNetX MNXR96881.
- O2 + 2 H+ + CoproporphyrinogenIII => 2 H2O + 2 CO2 + ProtoporphyrinogenIX in the cytosol. Coproporphyrinogen:oxygen oxidoreductase(decarboxylating) (EC 1.3.3.3), encoded by Klebsiella_aerogenes.CDS.4241. Rhea 18260, 18258; KEGG R03220; MetaNetX MNXR96880.
- NAD + Precorrin 2 <=> NADH + 2 H+ + Sirohydrochlorin in the cytosol. S-Adenosyl-L-methionine:uroporphyrin-III C-methyltransferase (EC 1.3.1.76), encoded by Klebsiella_aerogenes.CDS.3671 and Klebsiella_aerogenes.CDS.1710. Rhea 15616; KEGG R03947; MetaNetX MNXR104373.
- 2 H+ + Siroheme <=> Sirohydrochlorin + Fe2+ in the cytosol. S-Adenosyl-L-methionine:uroporphyrin-III C-methyltransferase (EC 4.99.1.4), encoded by Klebsiella_aerogenes.CDS.3671 and Klebsiella_aerogenes.CDS.1710. Rhea 24363, 24361; KEGG R02864; MetaNetX MNXR104375.
- Protoporphyrin + Fe2+ <=> Heme + 2 H+ in the cytosol. protoheme ferro-lyase (protoporphyrin-forming) (EC 4.99.1.1), encoded by Klebsiella_aerogenes.CDS.4357 or Klebsiella_aerogenes.CDS.2531. Rhea 22586, 22587; KEGG R00310; MetaNetX MNXR99471, MNXR138966.
- H2O + Heme + Farnesyldiphosphate => PPi + H+ + hemeO in the cytosol. protoheme IX farnesyltransferase (EC 2.5.1.-), encoded by Klebsiella_aerogenes.CDS.2473. Rhea 28073, 28071; KEGG R07411; MetaNetX MNXR139535, MNXR142130.
- O2 + 4 H+ + 4 Fe2+ => 2 H2O + 4 fe3 in the cytosol. Fe(II):oxygen oxidoreductase (EC 1.16.3.1), encoded by Klebsiella_aerogenes.CDS.3703. Rhea 11151, 11149; KEGG R00078; MetaNetX MNXR99561.
- 5-Aminolevulinate <=> L-Glutamate1-semialdehyde in the cytosol. (S)-4-Amino-5-oxopentanoate 4,5-aminomutase (EC 5.4.3.8), encoded by Klebsiella_aerogenes.CDS.3080. Rhea 14266, 14268; KEGG R02272; MetaNetX MNXR99850.
- FMNH2 + 2 Cob(II)yrinate diamide <=> FMN + 3 H+ + 2 Cob(I)yrinate diamide in the cytosol. cob(II)yrinic acid-a,c-diamide:FMN oxidoreductase (EC 1.16.8.1), encoded by Klebsiella_aerogenes.CDS.2835. Rhea 24303; KEGG R05218; MetaNetX MNXR96984, MNXR136710.
- ATP + H+ + Cob(I)yrinate diamide => Triphosphate + Adenosyl cobyrinate diamide in the cytosol. ATP:cob(I)yrinic acid-a,c-diamide Cobeta-adenosyltransferase (EC 2.5.1.17), encoded by Klebsiella_aerogenes.CDS.610. Rhea 11531; KEGG R05220; MetaNetX MNXR134526, MNXR109401.
- 2 ATP + Reduced-Flavoproteins + 2 Cbi(II) <=> 3 H+ + 2 Triphosphate + 2 Adenosyl cobinamide + Oxidized-Flavoproteins in the cytosol. rxn42230_c0 (EC 2.5.1.17), encoded by Klebsiella_aerogenes.CDS.610. Rhea 14726; MetaNetX MNXR96465.
- ATP + Adenosyl cobinamide => ADP + H+ + Adenosyl cobinamide phosphate in the cytosol. Adenosyl cobinamide kinase (EC 2.7.1.156), encoded by Klebsiella_aerogenes.CDS.290 and Klebsiella_aerogenes.CDS.4583. Rhea 15770, 15772; KEGG R05221; MetaNetX MNXR95465.
- GTP + Adenosyl cobinamide phosphate => PPi + H+ + Adenosylcobinamide-GDP in the cytosol. Adenosyl cobinamide phosphate guanyltransferase (EC 2.7.7.62), encoded by Klebsiella_aerogenes.CDS.290. Rhea 22715; KEGG R05222; MetaNetX MNXR95216.
- alpha-Ribazole + Adenosylcobinamide-GDP <=> H+ + GMP + Calomide in the cytosol. Adenosylcobalamin 5'-phosphate synthase (EC 2.7.8.26), encoded by Klebsiella_aerogenes.CDS.291. Rhea 16052; KEGG R05223; MetaNetX MNXR125857.
- GTP + Adenosyl cobinamide => GDP + H+ + Adenosyl cobinamide phosphate in the cytosol. rxn04413 (EC 2.7.1.156), encoded by Klebsiella_aerogenes.CDS.290 and Klebsiella_aerogenes.CDS.4583. Rhea 15766, 15768; KEGG R06558; MetaNetX MNXR110348.
- ATP + H+ + Cobinamide => Triphosphate + Adenosyl cobinamide in the cytosol. ATP:cobinamide Cobeta-adenosyltransferase (EC 2.5.1.17), encoded by Klebsiella_aerogenes.CDS.610. Rhea 14728; KEGG R07268; MetaNetX MNXR134792, MNXR110951.
- ATP + Cbl => Calomide + Triphosphate in the cytosol. ATP:cob(I)alamin Co-beta-adenosyltransferase (EC 2.5.1.17), encoded by Klebsiella_aerogenes.CDS.610. Rhea 28674; KEGG R01492; MetaNetX MNXR126347, MNXR141889.
- Nicotinate ribonucleotide + Dimethylbenzimidazole <=> H+ + Niacin + alpha-Ribazole 5'-phosphate in the cytosol. Nicotinate-nucleotide:dimethylbenzimidazole phospho-D-ribosyltransferase (EC 2.4.2.21), encoded by Klebsiella_aerogenes.CDS.292. Rhea 11197, 11199; KEGG R04148; MetaNetX MNXR101979, MNXR139254.
- H2O + alpha-Ribazole 5'-phosphate => Phosphate + alpha-Ribazole in the cytosol. alpha-ribazole 5-phosphate phosphatase (EC 3.1.3.73), encoded by Klebsiella_aerogenes.CDS.2708. Rhea 30370, 24459; KEGG R04594; MetaNetX MNXR104116.

Subsystem: Porphyrin and chlorophyll metabolism